Cardiolipin Biosynthesis CL(i-12:0/a-25:0/i-16:0/a-15:0) (SMP0050919, PW051827)

Organism: Homo sapiens
Category: Metabolite Pathway / Disease

Reactions
1. NADH + Dihydroxyacetone phosphate + Hydrogen Ion => NAD + Glycerol 3-phosphate; catalysed by Glycerol-3-phosphate dehydrogenase [NAD(+)], cytoplasmic (GPD1)
2. Isododecanoyl-CoA + Glycerol 3-phosphate => Coenzyme A + LPA(i-12:0/0:0); catalysed by Glycerol-3-phosphate acyltransferase 1, mitochondrial (GPAM)
3. LPA(i-12:0/0:0) + Anteisopentacosanoyl-CoA => Coenzyme A + PA(i-12:0/a-25:0); catalysed by 1-acyl-sn-glycerol-3-phosphate acyltransferase epsilon (AGPAT5)
4. PA(i-12:0/a-25:0) + Cytidine triphosphate => CDP-DG(i-12:0/a-25:0) + Pyrophosphate; catalysed by Phosphatidate cytidylyltransferase 2 (CDS2); EC 2.7.7.41
5. CDP-DG(i-12:0/a-25:0) + Glycerol 3-phosphate => Cytidine monophosphate + PGP(i-12:0/a-25:0); catalysed by CDP-diacylglycerol--glycerol-3-phosphate 3-phosphatidyltransferase, mitochondrial (PGS1); EC 2.7.8.5
6. Water + PGP(i-12:0/a-25:0) => PG(i-12:0/a-25:0) + Phosphate; catalysed by Phosphatidylglycerophosphatase and protein-tyrosine phosphatase 1 (PTPMT1)
7. PG(i-12:0/a-25:0) + CDP-DG(i-16:0/a-15:0) => Cytidine monophosphate + CL(i-12:0/a-25:0/i-16:0/a-15:0); catalysed by Cardiolipin synthase (CRLS1)

Linked pathways
Glycolysis via Dihydroxyacetone phosphate

Proteins
Phosphatidate cytidylyltransferase 2 (CDS2, O95674); Cardiolipin synthase (CRLS1, Q9UJA2); CDP-diacylglycerol--glycerol-3-phosphate 3-phosphatidyltransferase, mitochondrial (PGS1, Q32NB8); Glycerol-3-phosphate acyltransferase 1, mitochondrial (GPAM, Q9HCL2); Glycerol-3-phosphate dehydrogenase [NAD(+)], cytoplasmic (GPD1, P21695); Phosphatidylglycerophosphatase and protein-tyrosine phosphatase 1 (PTPMT1, Q8WUK0); 1-acyl-sn-glycerol-3-phosphate acyltransferase epsilon (AGPAT5, Q9NUQ2)

Metabolites
Anteisopentacosanoyl-CoA; CDP-DG(i-12:0/a-25:0); CDP-DG(i-16:0/a-15:0); CL(i-12:0/a-25:0/i-16:0/a-15:0); Coenzyme A; Cytidine monophosphate; Cytidine triphosphate; Dihydroxyacetone phosphate; Glycerol 3-phosphate; Hydrogen Ion; Isododecanoyl-CoA; LPA(i-12:0/0:0); NAD; NADH; PA(i-12:0/a-25:0); PG(i-12:0/a-25:0); PGP(i-12:0/a-25:0); Phosphate; Pyrophosphate; Water

Description
Cardiolipin (CL) is an important component of the inner mitochondrial membrane where it constitutes about 20% of the total lipid composition. It is essential for the optimal function of numerous enzymes that are involved in mitochondrial energy metabolism. (Wikipedia) Cardiolipin biosynthesis occurs mainly in the mitochondria, but there also exists an alternative synthesis route for CDP-diacylglycerol that takes place in the endoplasmic reticulum. This second route may supplement this pathway. All membrane-localized enzymes are coloured dark green in the image. First, dihydroxyacetone phosphate (or glycerone phosphate) from glycolysis is used by the cytosolic enzyme glycerol-3-phosphate dehydrogenase [NAD(+)] to synthesize sn-glycerol 3-phosphate. Second, the mitochondrial outer membrane enzyme glycerol-3-phosphate acyltransferase esterifies an acyl-group to the sn-1 position of sn-glycerol 3-phosphate to form 1-acyl-sn-glycerol 3-phosphate (lysophosphatidic acid or LPA). Third, the enzyme 1-acyl-sn-glycerol-3-phosphate acyltransferase converts LPA into phosphatidic acid (PA or 1,2-diacyl-sn-glycerol 3-phosphate) by esterifying an acyl-group to the sn-2 position of the glycerol backbone. PA is then transferred to the inner mitochondrial membrane to continue cardiolipin synthesis. Fourth, magnesium-dependent phosphatidate cytidylyltransferase catalyzes the conversion of PA into CDP-diacylglycerol. Fifth, CDP-diacylglycerol--glycerol-3-phosphate 3-phosphatidyltransferase synthesizes phosphatidylglycerophosphate (PGP). Sixth, phosphatidylglycerophosphatase and protein-tyrosine phosphatase dephosphorylates PGP to form phosphatidylglycerol (PG). Last, cardiolipin synthase catalyzes the synthesis of cardiolipin by transferring a phosphatidyl group from a second CDP-diacylglycerol to PG. It requires a divalent metal cation cofactor. Newly synthesized cardiolipins undergo remodeling, a process carried out by the enzyme tafazzin. A mutated tafazzin gene disrupts this post-synthetic remodeling and causes Barth syndrome (BTHS), an X-linked human disease (PMID: 16973164). BTHS patients seem to lack acyl specificity and consequently, many potential cardiolipin species can exist (PMID: 16226238).

References
PMID 16678169, PMID 21173190, PMID 22409430, PMID 18238778, PMID 16460752, PMID 24549054, PMID 7772607, PMID 14702039, PMID 17974005